Methane metabolism - Wolbachia endosymbiont of Chrysomya megacephala
KEGG pathway wem00680
Organism: Wolbachia endosymbiont of Chrysomya megacephala (Prokaryotes > Bacteria > Alphaproteobacteria > Wolbachia)
The steps and any description are KEGG's general ones. This genome's genes are matched to them by orthology.
Class: Metabolism > Energy metabolism

Reactions:
  Glycine => L-Serine. 5,10-Methylenetetrahydrofolate + Glycine + H2O <=> Tetrahydrofolate + L-Serine (R00945, EC 2.1.2.1). Catalysed by glycine hydroxymethyltransferase: glyA (CAI20_01565).
  2-Phospho-D-glycerate <=> Phosphoenolpyruvate. 2-Phospho-D-glycerate <=> Phosphoenolpyruvate + H2O (R00658, EC 4.2.1.11). Catalysed by enolase 1/2/3: CAI20_04050.
  Oxaloacetate => (S)-Malate. (S)-Malate + NAD+ <=> Oxaloacetate + NADH + H+ (R00342, EC 1.1.1.37). Catalysed by malate dehydrogenase: CAI20_02545.
  (2R)-3-Sulfolactate => 3-Sulfopyruvate. (2R)-3-Sulfolactate + NAD+ <=> 3-Sulfopyruvate + NADH + H+ (R07136, EC 1.1.1.37). Catalysed by malate dehydrogenase: CAI20_02545.
  Glycerone phosphate <=> D-Fructose 1,6-bisphosphate. D-Fructose 1,6-bisphosphate <=> Glycerone phosphate + D-Glyceraldehyde 3-phosphate (R01068, EC 4.1.2.13). Catalysed by fructose-bisphosphate aldolase, class I: CAI20_02870.
  D-Fructose 1,6-bisphosphate => D-Fructose 6-phosphate. D-Fructose 1,6-bisphosphate + H2O <=> D-Fructose 6-phosphate + Orthophosphate (R00762, EC 3.1.3.11). Catalysed by fructose-1,6-bisphosphatase II: CAI20_04475.
  L-Serine => 5,10-Methylenetetrahydromethanopterin. L-Serine + 5,6,7,8-Tetrahydromethanopterin <=> 5,10-Methylenetetrahydromethanopterin + Glycine + H2O (R09099, EC 2.1.2.1). Catalysed by glycine hydroxymethyltransferase: glyA.
  2-Phospho-D-glycerate <=> 3-Phospho-D-glycerate (R01518, EC 5.4.2.12). Catalysed by 2,3-bisphosphoglycerate-independent phosphoglycerate mutase: CAI20_00730.
